Glyoxalate and dicarboxylate metabolism in Saccharomyces cerevisiae S288C
Subsystem of iFF708 (Sophlechim/Modelagem-in-silico-de-plataformas-microbianas-em-escala-gen-mica), a genome-scale metabolic model of Saccharomyces cerevisiae S288C. It holds 3 reactions and 3 genes.

- (R)-S-lactoylglutathione_C13H21N3O8S => glutathione_C10H17N3O6S + (R)-lactate_C3H6O3 in the mitochondrion. Hydroxyacylglutathione hydrolase, mitochondrial (EC 3.1.2.6), encoded by GLO4.
- (R)-S-lactoylglutathione_C13H21N3O8S => (R)-lactate_C3H6O3 + glutathione_C10H17N3O6S in the cytosol. Hydroxyacylglutathione hydrolase, cytoplasmic isozyme (EC 3.1.2.6), encoded by GLO2.
- methylglyoxal_C3H4O2 + glutathione_C10H17N3O6S <=> (R)-S-lactoylglutathione_C13H21N3O8S in the cytosol. Lactoylglutathione lyase (EC 4.4.1.5), encoded by GLO1.

Genes: GLO2, GLO1, GLO4